Pathway: Carbon fixation in photosynthetic organisms - Vibrio sp. BS-M-Sm-2
KEGG pathway vibr00710
Organism: Vibrio sp. BS-M-Sm-2
The steps and any description are KEGG's general ones. This genome's genes are matched to them by orthology.
Only part of this genome's gene assignments is listed here.
Class: Metabolism > Energy metabolism

Reactions:
D-Glyceraldehyde 3-phosphate <=> Glycerone phosphate (R01015, EC 5.3.1.1). Catalysed by triosephosphate isomerase (TIM): tpiA (ACJ3Y0_09850).
Phosphoenolpyruvate => Oxaloacetate. Orthophosphate + Oxaloacetate <=> H2O + Phosphoenolpyruvate + CO2 (R00345, EC 4.1.1.31). Catalysed by phosphoenolpyruvate carboxylase: ppc (ACJ3Y0_09955).
